# Cardiolipin Biosynthesis CL(12:0/a-13:0/19:0/a-25:0) (SMP0191788)

Organism: Homo sapiens
Category: Metabolite Pathway / Metabolic

## Summary
Cardiolipin (CL) is an important component of the inner mitochondrial membrane where it constitutes about 20% of the total lipid composition. It is essential for the optimal function of numerous enzymes that are involved in mitochondrial energy metabolism (Wikipedia). Cardiolipin biosynthesis occurs mainly in the mitochondria, but there also exists an alternative synthesis route for CDP-diacylglycerol that takes place in the endoplasmic reticulum. This second route may supplement this pathway. All membrane-localized enzymes are coloured dark green in the image. First, dihydroxyacetone phosphate (or glycerone phosphate) from glycolysis is used by the cytosolic enzyme glycerol-3-phosphate dehydrogenase [NAD(+)] to synthesize sn-glycerol 3-phosphate. Second, the mitochondrial outer membrane enzyme glycerol-3-phosphate acyltransferase esterifies an acyl-group to the sn-1 position of sn-glycerol 3-phosphate to form 1-acyl-sn-glycerol 3-phosphate (lysophosphatidic acid or LPA). Third, the enzyme 1-acyl-sn-glycerol-3-phosphate acyltransferase converts LPA into phosphatidic acid (PA or 1,2-diacyl-sn-glycerol 3-phosphate) by esterifying an acyl-group to the sn-2 position of the glycerol backbone. PA is then transferred to the inner mitochondrial membrane to continue cardiolipin synthesis. Fourth, magnesium-dependent phosphatidate cytidylyltransferase catalyzes the conversion of PA into CDP-diacylglycerol. Fifth, CDP-diacylglycerol--glycerol-3-phosphate 3-phosphatidyltransferase synthesizes phosphatidylglycerophosphate (PGP). Sixth, phosphatidylglycerophosphatase and protein-tyrosine phosphatase dephosphorylates PGP to form phosphatidylglycerol (PG). Last, cardiolipin synthase catalyzes the synthesis of cardiolipin by transferring a phosphatidyl group from a second CDP-diacylglycerol to PG. It requires a divalent metal cation cofactor.

## References
PMID 16678169, PMID 21173190, PMID 22409430, PMID 18238778, PMID 16460752, PMID 24549054, PMID 7772607, PMID 14702039, PMID 17974005